One subsystem of 1262816.0 (lanl/friendlyNets), a genome-scale metabolic model of Clostridium sp. CAG:510: 13 reactions and 7 genes.
The model file names no subsystems; reactions are grouped by the subsystem or pathway that their identifiers have in BiGG, VMH, KEGG or MetaCyc, so a group may be only a fragment of its pathway.

1. 1-Deoxy-D-xylulose-5-phosphate isomeroreductase, EC 1.1.1.267
   2-C-methyl-D-erythritol4-phosphate + NADP ⇌ 1-deoxy-D-xylulose5-phosphate + NADPH + H+  (cytosol)
   Genes: CDA69751.1

2. CTP: 2-C-Methyl-D-erythritol 4-phosphate cytidylyltransferase, EC 2.7.7.60
   CTP + 2-C-methyl-D-erythritol4-phosphate → PPi + 4--cytidine5-diphospho-2-C-methyl-D-erythritol  (cytosol)
   Genes: CDA68327.1

3. ATP:4-(Cytidine 5'-diphospho)-2-C-methyl-D-erythritol 2-phosphotransferase, EC 2.7.1.148
   4--cytidine5-diphospho-2-C-methyl-D-erythritol + ATP → ADP + H+ + 2-phospho-4--cytidine5-diphospho-2-C-methyl-D-erythritol  (cytosol)
   Genes: CDA69094.1

4. 2-Phospho-4-(cytidine 5'-diphospho)-2-C-methyl-D-erythritol CMP-lyase (cyclizing), EC 4.6.1.12
   2-phospho-4--cytidine5-diphospho-2-C-methyl-D-erythritol ⇌ 2-C-methyl-D-erythritol2-4-cyclodiphosphate + CMP  (cytosol)
   Genes: CDA68718.1

5. (E)-4-hydroxy-3-methylbut-2-en-1-yl-diphosphate:oxidized ferredoxinoxidoreductase (hydrating), EC 1.17.7.1
   2 H+ + 2-C-methyl-D-erythritol2-4-cyclodiphosphate + 2 Reducedferredoxin → H2O + 1-Hydroxy-2-methyl-2-butenyl 4-diphosphate + 2 Oxidizedferredoxin  (cytosol)

6. 1-hydroxy-2-methyl-2-(E)-butenyl 4-diphosphate reductase (dmpp), EC 1.17.1.2
   1-Hydroxy-2-methyl-2-butenyl 4-diphosphate + NADH + H+ → DMAPP + H2O + NAD  (cytosol)
   Genes: CDA69775.1

7. Dimethylallyl-diphosphate:isopentenyl-diphosphate, EC 2.5.1.1
   Isopentenyldiphosphate + DMAPP → PPi + H+ + Geranyldiphosphate  (cytosol)

8. Geranyl-diphosphate:isopentenyl-diphosphate geranyltrans-transferase, EC 2.5.1.10
   Geranyldiphosphate + Isopentenyldiphosphate → PPi + H+ + Farnesyldiphosphate  (cytosol)
   Genes: CDA67922.1

9. (2E,6E)-farnesyl-diphosphate:isopentenyl-diphosphate farnesyltranstransferase (adding 4 isopentenyl units), EC 2.5.1.30
   4 Isopentenyldiphosphate + Farnesyldiphosphate → 4 PPi + 4 H+ + all-trans-Heptaprenyl diphosphate  (cytosol)
   Genes: CDA67946.1

10. isopentenyl-diphosphate:NAD(P)+ oxidoreductase, EC 1.17.1.2
   NADPH + H+ + 1-Hydroxy-2-methyl-2-butenyl 4-diphosphate → H2O + NADP + Isopentenyldiphosphate  (cytosol)
   Genes: CDA69775.1

11. (2E,6E)-farnesyl-diphosphate:isopentenyl-diphosphate cistransferase (adding 8 isopentenyl units), EC 2.5.1.31
   7 Isopentenyldiphosphate + trans,trans,cis-Geranylgeranyl diphosphate → 7 PPi + 7 H+ + Bactoprenyl diphosphate  (cytosol)

12. S-Adenosyl-L-methionine:protein-C-terminal-S-farnesyl-L-cysteine O-methyltransferase, EC 2.1.1.100
   Protein C-terminal S-farnesyl-L-cysteine methyl ester + S-Adenosyl-homocysteine → Protein C-terminal S-farnesyl-L-cysteine + S-Adenosyl-L-methionine  (cytosol)

13. prenylcycteine methylesterase, EC 3.1.1.-
   H+ + Methanol + Protein C-terminal S-farnesyl-L-cysteine → H2O + Protein C-terminal S-farnesyl-L-cysteine methyl ester  (cytosol)

Subsystem: Terpenoid backbone biosynthesis